N-glycan degradation in Acinetobacter radioresistens DSM 6976
Subsystem of AGORA2 Acinetobacter radioresistens DSM 6976, a genome-scale metabolic model of Acinetobacter radioresistens DSM 6976, version 2.01. It holds 5 reactions and 5 genes.

1. CMP-N-acetylneuraminate:alpha-N-acetylneuraminyl-2,3-beta-D-galactoside alpha-2,8-N-acetylneuraminyltransferase (ANANBGANANT)
   CMP-N-acetyl-beta-neuraminate(2-) + alpha-N-acetylneuraminosyl-(2->3)-beta-D-galactosyl-(1->4)-beta-D-glucosylceramide(1-) <-> CMP + GD3 + H+  (cytosol)
   Genes: F939_RS06365

2. CMP-N-acetylneuraminate:alpha-N-acetylneuraminyl-2,3-beta-D-galactoside alpha-2,8-N-acetylneuraminyltransferase (ANANGAANT)
   alpha-N-Acetylneuraminyl-2,3-beta-D-galactosyl-R + CMP-N-acetyl-beta-neuraminate(2-) <-> alpha-N-Acetylneuraminyl-2,8-alpha-N-acetylneuraminyl-2,3-beta-D- galactosyl-R + CMP + H+  (cytosol)
   Genes: F939_RS06365

3. beta-L-galactose-1-phosphate phosphohydrolase (BGALPPH)
   D-galactopyranose 1-phosphate + H2O <-> L-Galactose + phosphate  (cytosol)
   Genes: WP_005027541.1

4. D-Fuconate hydro-lyase (DFHL)
   D-Fuconate <-> 2-Dehydro-3-deoxy-D-fuconate + H2O  (cytosol)
   Genes: WP_005025541.1

5. UDP-alpha-D-galactose:D-galactosyl-(1->4)-beta-D-glucosyl-R 3-beta-galactosyltransferase (GALGGT)
   D-Galactosyl-1,4-beta-D-glucosyl-R + UDP-D-galactose(2-) <-> D-Galactosyl-1,3-beta-D-galactosyl-1,4-beta-D-glucosyl-R + H+ + UDP  (cytosol)
   Genes: WP_005026119.1 or F939_RS10390

Genes: F939_RS06365, WP_005027541.1, WP_005025541.1, WP_005026119.1, F939_RS10390